One subsystem of ModelinRefCondition_dgdg183_6_9_12_c (bgoli/cbmpy-dev), a genome-scale metabolic model of an organism or community that the file does not name: 3 reactions.
The model file names no subsystems; reactions are grouped by the subsystem or pathway that their identifiers have in BiGG, VMH, KEGG or MetaCyc, so a group may be only a fragment of its pathway.

1. glucosylglycerol-phosphate synthase, EC 2.4.1.213
   Glycerol 3-phosphate + ADPglucose => ADP + H+ + 2-(beta-D-Glucosyl)-sn-glycerol 3-phosphate  (cytosol)

2. glucosylglycerol 3-phosphatase, EC 3.1.3.69
   H2O + 2-(beta-D-Glucosyl)-sn-glycerol 3-phosphate => Phosphate + 2-(beta-D-Glucosyl)-sn-glycerol  (cytosol)

3. alpha-glucosidase, EC 3.2.1.20
   H2O + Maltose => 2 D-Glucose  (cytosol)

Subsystem: Starch and sucrose metabolism